Gut microbiome atlas model msp_0573: Transport
Organism: Eggerthella lenta (metagenomic species pangenome msp_0573)
156 reactions.
The model file names no subsystems; reactions are grouped by the subsystem or pathway that their identifiers have in BiGG, VMH, KEGG or MetaCyc, so a group may be only a fragment of its pathway.

reaction | equation | compartment | EC | gene rule | PMID
t_Cl | Cl- [boundary] ⇌ Cl- [cytosol] | several | - | - | -
t_Sulfate | Sulfate [boundary] ⇌ Sulfate [cytosol] | several | - | - | -
t_Cu2+ | Cu2+ [boundary] ⇌ Cu2+ [cytosol] | several | - | - | -
t_Mg | Mg [boundary] ⇌ Mg [cytosol] | several | - | - | -
t_Ca2+ | Ca2+ [boundary] ⇌ Ca2+ [cytosol] | several | - | - | -
t_NH3 | NH3 [boundary] ⇌ NH3 [cytosol] | several | - | - | -
t_H2O | H2O [boundary] ⇌ H2O [cytosol] | several | - | - | -
t_Biomass | Biomass [boundary] ⇌ Biomass [cytosol] | several | - | - | -
t_Butyrate | Butyrate [boundary] ⇌ Butyrate [cytosol] | several | - | - | -
t_D-Lactate | D-Lactate [boundary] ⇌ D-Lactate [cytosol] | several | - | - | -
t_Ethanol | Ethanol [boundary] ⇌ Ethanol [cytosol] | several | - | - | -
t_Formate | Formate [boundary] ⇌ Formate [cytosol] | several | - | - | -
t_H2 | H2 [boundary] ⇌ H2 [cytosol] | several | - | - | -
t_L-Lactate | L-Lactate [boundary] ⇌ L-Lactate [cytosol] | several | - | - | -
t_Nitrite | Nitrite [boundary] ⇌ Nitrite [cytosol] | several | - | - | -
t_Phosphate | Phosphate [boundary] ⇌ Phosphate [cytosol] | several | - | - | -
t_Propionate | Propionate [boundary] ⇌ Propionate [cytosol] | several | - | - | -
t_O2 | O2 [boundary] ⇌ O2 [cytosol] | several | - | - | -
t_D-Glucose | D-Glucose [boundary] ⇌ D-Glucose [cytosol] | several | - | - | -
t_CO2 | CO2 [boundary] ⇌ CO2 [cytosol] | several | - | - | -
t_Acetate | Acetate [boundary] ⇌ Acetate [cytosol] | several | - | - | -
t_Succinate | Succinate [boundary] ⇌ Succinate [cytosol] | several | - | - | -
t_(S,S)-2,3-Butanediol | (S,S)-2,3-Butanediol [boundary] ⇌ (S,S)-2,3-Butanediol [cytosol] | several | - | - | -
t_H2S | H2S [boundary] ⇌ H2S [cytosol] | several | - | - | -
t_Fe2 | Fe2+ [boundary] ⇌ Fe2+ [cytosol] | several | - | - | -
t_fe3 | fe3 [boundary] ⇌ fe3 [cytosol] | several | - | - | -
t_Acetaldehyde | Acetaldehyde [boundary] ⇌ Acetaldehyde [cytosol] | several | - | - | -
t_Adenosine | Adenosine [boundary] ⇌ Adenosine [cytosol] | several | - | - | -
t_AMP | AMP [boundary] ⇌ AMP [cytosol] | several | - | - | -
t_BIOT | BIOT [boundary] ⇌ BIOT [cytosol] | several | - | - | -
t_Choline | Choline [boundary] ⇌ Choline [cytosol] | several | - | - | -
t_Cytidine | Cytidine [boundary] ⇌ Cytidine [cytosol] | several | - | - | -
t_DAlanine | D-Alanine [boundary] ⇌ D-Alanine [cytosol] | several | - | - | -
t_Deoxyadenosine | Deoxyadenosine [boundary] ⇌ Deoxyadenosine [cytosol] | several | - | - | -
t_Deoxyguanosine | Deoxyguanosine [boundary] ⇌ Deoxyguanosine [cytosol] | several | - | - | -
t_Deoxyinosine | Deoxyinosine [boundary] ⇌ Deoxyinosine [cytosol] | several | - | - | -
t_Deoxyuridine | Deoxyuridine [boundary] ⇌ Deoxyuridine [cytosol] | several | - | - | -
t_DRibose | D-Ribose [boundary] ⇌ D-Ribose [cytosol] | several | - | - | -
t_DSerine | D-Serine [boundary] ⇌ D-Serine [cytosol] | several | - | - | -
t_Glycerol | Glycerol [boundary] ⇌ Glycerol [cytosol] | several | - | - | -
t_GSH | GSH [boundary] ⇌ GSH [cytosol] | several | - | - | -
t_Guanine | Guanine [boundary] ⇌ Guanine [cytosol] | several | - | - | -
t_H2S2O3 | H2S2O3 [boundary] ⇌ H2S2O3 [cytosol] | several | - | - | -
t_Heme | Heme [boundary] ⇌ Heme [cytosol] | several | - | - | -
t_Homocysteine | Homocysteine [boundary] ⇌ Homocysteine [cytosol] | several | - | - | -
t_HYXN | HYXN [boundary] ⇌ HYXN [cytosol] | several | - | - | -
t_Inosine | Inosine [boundary] ⇌ Inosine [cytosol] | several | - | - | -
t_LACT | LACT [boundary] ⇌ LACT [cytosol] | several | - | - | -
t_LAlanine | L-Alanine [boundary] ⇌ L-Alanine [cytosol] | several | - | - | -
t_LArabinose | L-Arabinose [boundary] ⇌ L-Arabinose [cytosol] | several | - | - | -
t_LArginine | L-Arginine [boundary] ⇌ L-Arginine [cytosol] | several | - | - | -
t_LAsparagine | L-Asparagine [boundary] ⇌ L-Asparagine [cytosol] | several | - | - | -
t_LAspartate | L-Aspartate [boundary] ⇌ L-Aspartate [cytosol] | several | - | - | -
t_LCysteine | L-Cysteine [boundary] ⇌ L-Cysteine [cytosol] | several | - | - | -
t_LGlutamate | L-Glutamate [boundary] ⇌ L-Glutamate [cytosol] | several | - | - | -
t_LGlutamine | L-Glutamine [boundary] ⇌ L-Glutamine [cytosol] | several | - | - | -
t_LHistidine | L-Histidine [boundary] ⇌ L-Histidine [cytosol] | several | - | - | -
t_LInositol | L-Inositol [boundary] ⇌ L-Inositol [cytosol] | several | - | - | -
t_LIsoleucine | L-Isoleucine [boundary] ⇌ L-Isoleucine [cytosol] | several | - | - | -
t_LLeucine | L-Leucine [boundary] ⇌ L-Leucine [cytosol] | several | - | - | -
t_LLysine | L-Lysine [boundary] ⇌ L-Lysine [cytosol] | several | - | - | -
t_LMethionine | L-Methionine [boundary] ⇌ L-Methionine [cytosol] | several | - | - | -
t_LPhenylalanine | L-Phenylalanine [boundary] ⇌ L-Phenylalanine [cytosol] | several | - | - | -
t_LThreonine | L-Threonine [boundary] ⇌ L-Threonine [cytosol] | several | - | - | -
t_LTryptophan | L-Tryptophan [boundary] ⇌ L-Tryptophan [cytosol] | several | - | - | -
t_LTyrosine | L-Tyrosine [boundary] ⇌ L-Tyrosine [cytosol] | several | - | - | -
t_LValine | L-Valine [boundary] ⇌ L-Valine [cytosol] | several | - | - | -
t_Maltose | Maltose [boundary] ⇌ Maltose [cytosol] | several | - | - | -
t_Niacin | Niacin [boundary] ⇌ Niacin [cytosol] | several | - | - | -
t_Ornithine | Ornithine [boundary] ⇌ Ornithine [cytosol] | several | - | - | -
t_PPi | PPi [boundary] ⇌ PPi [cytosol] | several | - | - | -
t_Pyridoxol | Pyridoxol [boundary] ⇌ Pyridoxol [cytosol] | several | - | - | -
t_XAN | XAN [boundary] ⇌ XAN [cytosol] | several | - | - | -
t_5Deoxyadenosine | 5'-Deoxyadenosine [boundary] ⇌ 5'-Deoxyadenosine [cytosol] | several | - | - | -
t_Acetoacetate | Acetoacetate [boundary] ⇌ Acetoacetate [cytosol] | several | - | - | -
t_Calomide | Calomide [boundary] ⇌ Calomide [cytosol] | several | - | - | -
t_Carnosine | Carnosine [boundary] ⇌ Carnosine [cytosol] | several | - | - | -
t_Cbl | Cbl [boundary] ⇌ Cbl [cytosol] | several | - | - | -
t_Citrate | Citrate [boundary] ⇌ Citrate [cytosol] | several | - | - | -
t_CysGly | Cys-Gly [boundary] ⇌ Cys-Gly [cytosol] | several | - | - | -
t_Glycine | Glycine [boundary] ⇌ Glycine [cytosol] | several | - | - | -
t_Glycolaldehyde | Glycolaldehyde [boundary] ⇌ Glycolaldehyde [cytosol] | several | - | - | -
t_LProline | L-Proline [boundary] ⇌ L-Proline [cytosol] | several | - | - | -
t_Methanol | Methanol [boundary] ⇌ Methanol [cytosol] | several | - | - | -
t_PM | PM [boundary] ⇌ PM [cytosol] | several | - | - | -
t_Putrescine | Putrescine [boundary] ⇌ Putrescine [cytosol] | several | - | - | -
t_Pyridoxal | Pyridoxal [boundary] ⇌ Pyridoxal [cytosol] | several | - | - | -
t_Riboflavin | Riboflavin [boundary] ⇌ Riboflavin [cytosol] | several | - | - | -
t_Sorbitol | Sorbitol [boundary] ⇌ Sorbitol [cytosol] | several | - | - | -
t_Spermidine | Spermidine [boundary] ⇌ Spermidine [cytosol] | several | - | - | -
t_Sucrose | Sucrose [boundary] ⇌ Sucrose [cytosol] | several | - | - | -
t_Taurine | Taurine [boundary] ⇌ Taurine [cytosol] | several | - | - | -
t_Thiamin | Thiamin [boundary] ⇌ Thiamin [cytosol] | several | - | - | -
t_Thyminose | Thyminose [boundary] ⇌ Thyminose [cytosol] | several | - | - | -
t_TRHL | TRHL [boundary] ⇌ TRHL [cytosol] | several | - | - | -
t_Tryptamine | Tryptamine [boundary] ⇌ Tryptamine [cytosol] | several | - | - | -
t_Tyramine | Tyramine [boundary] ⇌ Tyramine [cytosol] | several | - | - | -
t_Uracil | Uracil [boundary] ⇌ Uracil [cytosol] | several | - | - | -
t_Uridine | Uridine [boundary] ⇌ Uridine [cytosol] | several | - | - | -
t_Mn2+ | Mn2+ [boundary] ⇌ Mn2+ [cytosol] | several | - | - | -
t_Formaldehyde | Formaldehyde [boundary] ⇌ Formaldehyde [cytosol] | several | - | - | -
t_Fumarate | Fumarate [boundary] ⇌ Fumarate [cytosol] | several | - | - | -
t_Oxidized glutathione | Oxidized glutathione [boundary] ⇌ Oxidized glutathione [cytosol] | several | - | - | -
t_Adenine | Adenine [boundary] ⇌ Adenine [cytosol] | several | - | - | -
t_Nicotinamide | Nicotinamide [boundary] ⇌ Nicotinamide [cytosol] | several | - | - | -
t_Co2+ | Co2+ [boundary] ⇌ Co2+ [cytosol] | several | - | - | -
t_D-Glutamate | D-Glutamate [boundary] ⇌ D-Glutamate [cytosol] | several | - | - | -
t_Nitrate | Nitrate [boundary] ⇌ Nitrate [cytosol] | several | - | - | -
t_Chorismate | Chorismate [boundary] ⇌ Chorismate [cytosol] | several | - | - | -
t_Folate | Folate [boundary] ⇌ Folate [cytosol] | several | - | - | -
t_N-Acetyl-D-mannosamine | N-Acetyl-D-mannosamine [boundary] ⇌ N-Acetyl-D-mannosamine [cytosol] | several | - | - | -
t_Siroheme | Siroheme [boundary] ⇌ Siroheme [cytosol] | several | - | - | -
t_Menaquinone 7 | Menaquinone 7 [boundary] ⇌ Menaquinone 7 [cytosol] | several | - | - | -
rxn13727: NADH dehydrogenase (menaquinone-7 & 4 protons) | NADH [cytosol] + 5 H+ [cytosol] + Menaquinone 7 [cytosol] → NAD [cytosol] + mql7 [cytosol] + 4 H+ [extracellularC] | several | 1.6.5.3 | - | -
rxn13735: Nitrite Reductase | 3 mql7 [cytosol] + 2 H+ [extracellular] + Nitrite [extracellular] → 3 Menaquinone 7 [cytosol] + NH3 [extracellular] + 2 H2O [extracellular] | several | 1.7.2.2 | - | -
rxn12665: NADH dehydrogenase (Menaquinone 7 & 2 protons) | NADH [cytosol] + 3 H+ [cytosol] + Menaquinone 7 [cytosol] → NAD [cytosol] + mql7 [cytosol] + 2 H+ [extracellularC] | several | - | - | -
t_2-Demethylmenaquinone 8 | 2-Demethylmenaquinone 8 [boundary] ⇌ 2-Demethylmenaquinone 8 [cytosol] | several | - | - | -
rxn08974: NADH dehydrogenase (demethylmenaquinone-8 & 3 protons) (periplasm) | NADH [cytosol] + 2-Demethylmenaquinone 8 [cytosol] + H+ [extracellularC] → NAD [cytosol] + 2-Demethylmenaquinol 8 [cytosol] | several | 1.6.5.3 | - | -
rxn10124: NADH dehydrogenase (demethylmenaquinone-8 & 2.8 protons) | NADH [cytosol] + 3.8 H+ [cytosol] + 2-Demethylmenaquinone 8 [cytosol] → NAD [cytosol] + 2-Demethylmenaquinol 8 [cytosol] + 2.8 H+ [extracellularC] | several | 1.6.5.3 | - | -
t_Menaquinone 8 | Menaquinone 8 [boundary] ⇌ Menaquinone 8 [cytosol] | several | - | - | -
rxn08973: NADH dehydrogenase (menaquinone-8 & 3 protons) (periplasm) | NADH [cytosol] + 4 H+ [cytosol] + Menaquinone 8 [cytosol] → NAD [cytosol] + Menaquinol 8 [cytosol] + 3 H+ [extracellularC] | several | 1.6.5.3 | - | -
rxn10123: NADH dehydrogenase (menaquinone-8 & 2 protons) | NADH [cytosol] + 3 H+ [cytosol] + Menaquinone 8 [cytosol] → NAD [cytosol] + Menaquinol 8 [cytosol] + 2 H+ [extracellularC] | several | 1.6.5.3 | - | -
t_Ubiquinone-8 | Ubiquinone-8 [boundary] ⇌ Ubiquinone-8 [cytosol] | several | - | - | -
t_2-Oxobutyrate | 2-Oxobutyrate [boundary] ⇌ 2-Oxobutyrate [cytosol] | several | - | - | -
t_3MOP | 3MOP [boundary] ⇌ 3MOP [cytosol] | several | - | - | -
t_ABEE | ABEE [boundary] ⇌ ABEE [cytosol] | several | - | - | -
t_Neu5Ac | Neu5Ac [boundary] ⇌ Neu5Ac [cytosol] | several | - | - | -
t_Glycerol-3-phosphate | Glycerol-3-phosphate [boundary] ⇌ Glycerol-3-phosphate [cytosol] | several | - | - | -
t_H+ | H+ [boundary] ⇌ H+ [cytosol] | several | - | - | -
t_indol | indol [boundary] ⇌ indol [cytosol] | several | - | - | -
t_Nicotinamide ribonucleotide | Nicotinamide ribonucleotide [boundary] ⇌ Nicotinamide ribonucleotide [cytosol] | several | - | - | -
t_PAN | PAN [boundary] ⇌ PAN [cytosol] | several | - | - | -
t_Pyridoxal phosphate | Pyridoxal phosphate [boundary] ⇌ Pyridoxal phosphate [cytosol] | several | - | - | -
t_Zn2+ | Zn2+ [boundary] ⇌ Zn2+ [cytosol] | several | - | - | -
t_1,2-Diacyl-sn-glycerol dioctadecanoyl | 1,2-Diacyl-sn-glycerol dioctadecanoyl [boundary] ⇌ 1,2-Diacyl-sn-glycerol dioctadecanoyl [cytosol] | several | - | - | -
t_meso-2,6-Diaminopimelate | meso-2,6-Diaminopimelate [boundary] ⇌ meso-2,6-Diaminopimelate [cytosol] | several | - | - | -
t_L-Serine | L-Serine [boundary] ⇌ L-Serine [cytosol] | several | - | - | -
t_D-Fructose | D-Fructose [boundary] ⇌ D-Fructose [cytosol] | several | - | - | -
t_D-Mannose | D-Mannose [boundary] ⇌ D-Mannose [cytosol] | several | - | - | -
t_beta D-Galactose | beta D-Galactose [boundary] ⇌ beta D-Galactose [cytosol] | several | - | - | -
t_L-Fucose | L-Fucose [boundary] ⇌ L-Fucose [cytosol] | several | - | - | -
t_Arabinan | Arabinan [boundary] ⇌ Arabinan [cytosol] | several | - | - | -
t_Starch | Starch [boundary] ⇌ Starch [cytosol] | several | - | - | -
t_octanoate | octanoate [boundary] ⇌ octanoate [cytosol] | several | - | - | -
t_Melibiose | Melibiose [boundary] ⇌ Melibiose [cytosol] | several | - | - | -
t_Amylose | Amylose [boundary] ⇌ Amylose [cytosol] | several | - | - | -
t_Raffinose_Melitose | Melitose [boundary] ⇌ Melitose [cytosol] | several | - | - | -
t_Isovaleric_acid | Isovaleric acid [boundary] ⇌ Isovaleric acid [cytosol] | several | - | - | -
t_H2O2 | H2O2 [boundary] ⇌ H2O2 [cytosol] | several | - | - | -
rxn08972: NADH dehydrogenase (ubiquinone-8 & 3 protons) (periplasm) | NADH [cytosol] + 4 H+ [cytosol] + Ubiquinone-8 [cytosol] → NAD [cytosol] + Ubiquinol-8 [cytosol] + 3 H+ [extracellularC] | several | 1.6.5.3 | - | -
rxn06111: NADH:ubiquinone oxidoreductase | QH2 [cytosol] → Q [cytosol] + 2 H+ [extracellularC] | several | 1.6.5.3, 1.6.99.3 | - | -
rxn13726: NADH dehydrogenase (ubiquinone-8 & 4 protons) | NADH [cytosol] + 5 H+ [cytosol] + Ubiquinone-8 [cytosol] → NAD [cytosol] + Ubiquinol-8 [cytosol] + 4 H+ [extracellularC] | several | 1.6.5.3 | - | -
rxn10122: NADH dehydrogenase (ubiquinone-8 & 3.5 protons) | NADH [cytosol] + 4.5 H+ [cytosol] + Ubiquinone-8 [cytosol] → NAD [cytosol] + Ubiquinol-8 [cytosol] + 3.5 H+ [extracellularC] | several | 1.6.5.3 | - | -
t_Sulfite | Sulfite [boundary] ⇌ Sulfite [cytosol] | several | - | - | -
rxn13734: Nitrite Reductase | 3 methymenaquinol 7 [cytosol] + 2 H+ [extracellular] + Nitrite [extracellular] → 3 methylmenaquinone 7 [cytosol] + NH3 [extracellular] + 2 H2O [extracellular] | several | 1.7.2.2 | - | -
rxn13729: NADH dehydrogenase (methylmenaquinone-7 & 4 protons) | NADH [cytosol] + 5 H+ [cytosol] + methylmenaquinone 7 [cytosol] → NAD [cytosol] + methymenaquinol 7 [cytosol] + 4 H+ [extracellularC] | several | 1.6.5.3 | - | -